Transport, extracellular in Bacillus subtilis subsp. subtilis str. 168
Subsystem of fll2_transposed_filled_constrained (YahyaFarooqi/AntiGEM), a genome-scale metabolic model of Bacillus subtilis subsp. subtilis str. 168. It holds 9 reactions and 6 genes.
The model file names no subsystems; reactions are grouped by the subsystem or pathway that their identifiers have in BiGG, VMH, KEGG or MetaCyc, so a group may be only a fragment of its pathway.

1. Acetate reversible transport via proton symport
   Acetate [cytosol] + H+ [cytosol] -> Acetate [extracellular space] + H+ [extracellular space]
   MetaNetX MNXR95429

2. CO2 transporter via diffusion
   CO2 [cytosol] -> CO2 [extracellular space]
   MetaNetX MNXR96810

3. Citrate reversible transport via symport
   Citrate [extracellular space] + H+ [extracellular space] -> Citrate [cytosol] + H+ [cytosol]
   Genes: cimH [BSU38770] or yraO [BSU26860]
   Rhea 32126, 32123; MetaNetX MNXR96746 Closed in the default model.

4. Glycine reversible transport via proton symport
   Glycine [extracellular space] + H+ [extracellular space] -> Glycine [cytosol] + H+ [cytosol]
   Rhea 28901, 28902; MetaNetX MNXR100368 Closed in the default model.

5. H2O transport via diffusion
   H2O [cytosol] -> H2O [extracellular space]
   Rhea 29668, 29669; MetaNetX MNXR98641

6. Glycolate transport via proton symport, reversible
   Glycolate [cytosol] + H+ [cytosol] -> Glycolate [extracellular space] + H+ [extracellular space]
   Genes: lctP [BSU03060] or lutP [BSU34190]
   Rhea 29414, 29413; MetaNetX MNXR100334

7. O2 transport  diffusion
   O2 [extracellular space] -> O2 [cytosol]
   MetaNetX MNXR102090

8. Ammonia reversible transport
   Ammonium [cytosol] -> Ammonium [extracellular space]
   Genes: amtB [BSU36510]
   Rhea 28749, 28748; MetaNetX MNXR101950

9. Phosphate reversible transport via symport
   H+ [extracellular space] + Phosphate [extracellular space] -> H+ [cytosol] + Phosphate [cytosol]
   Genes: pitB [BSU12840]
   Rhea 29939, 29941; MetaNetX MNXR102872

Genes: cimH, yraO, lctP, lutP, amtB, pitB